One subsystem of The Consensus Genome-Scale Metabolic Model of Yeast (hongzhonglu/digital_cell_course), a genome-scale metabolic model of Saccharomyces cerevisiae S288C: 32 reactions and 4 genes.

1. ergosterol transport
   ergosterol [cell envelope] <=> ergosterol [cytoplasm]
   Genes: PDR11 or AUS1
   Evidence: PMID 17434796

2. fecosterol transport
   fecosterol [cell envelope] <=> fecosterol [cytoplasm]
   Genes: PDR11 or AUS1
   Evidence: PMID 17434796

3. (1->3)-beta-D-glucan transport
   (1->3)-beta-D-glucan [cell envelope] <=> (1->3)-beta-D-glucan [cytoplasm]

4. choline transport
   choline [cell envelope] <=> choline [cytoplasm]
   Genes: HNM1 or PNS1

5. zymosterol transport
   zymosterol [cell envelope] <=> zymosterol [cytoplasm]
   Genes: PDR11 or AUS1

6. ATP transport, cytoplasm-cell envelope
   ATP [cytoplasm] <=> ATP [cell envelope]

7. ADP transport, cytoplasm-cell envelope
   ADP [cytoplasm] <=> ADP [cell envelope]

8. H+ transport, cytoplasm-cell envelope
   H+ [cytoplasm] <=> H+ [cell envelope]

9. palmitate transport, cell envelope-cytoplasm
   palmitate [cell envelope] <=> palmitate [cytoplasm]

10. palmitoleate transport, cell envelope-cytoplasm
   palmitoleate [cell envelope] <=> palmitoleate [cytoplasm]

11. stearate transport, cell envelope-cytoplasm
   stearate [cell envelope] <=> stearate [cytoplasm]

12. oleate transport, cell envelope-cytoplasm
   oleate [cell envelope] <=> oleate [cytoplasm]

13. icosanoyl-CoA transport, cell envelope-cytoplasm
   icosanoyl-CoA [cell envelope] <=> icosanoyl-CoA [cytoplasm]

14. docosanoyl-CoA transport, cell envelope-cytoplasm
   docosanoyl-CoA [cell envelope] <=> docosanoyl-CoA [cytoplasm]

15. tetracosanoyl-CoA transport, cell envelope-cytoplasm
   tetracosanoyl-CoA [cell envelope] <=> tetracosanoyl-CoA [cytoplasm]

16. hexacosanoyl-CoA transport, cell envelope-cytoplasm
   hexacosanoyl-CoA [cell envelope] <=> hexacosanoyl-CoA [cytoplasm]

17. 1-phosphatidyl-1D-myo-inositol 4,5-bisphosphate (1-16:0, 2-16:1) transport, cell envelope-cytoplasm
   1-phosphatidyl-1D-myo-inositol 4,5-bisphosphate (1-16:0, 2-16:1) [cell envelope] <=> 1-phosphatidyl-1D-myo-inositol 4,5-bisphosphate (1-16:0, 2-16:1) [cytoplasm]

18. 1-phosphatidyl-1D-myo-inositol 4,5-bisphosphate (1-16:1, 2-16:1) transport, cell envelope-cytoplasm
   1-phosphatidyl-1D-myo-inositol 4,5-bisphosphate (1-16:1, 2-16:1) [cell envelope] <=> 1-phosphatidyl-1D-myo-inositol 4,5-bisphosphate (1-16:1, 2-16:1) [cytoplasm]

19. 1-phosphatidyl-1D-myo-inositol 4,5-bisphosphate (1-18:0, 2-16:1) transport, cell envelope-cytoplasm
   1-phosphatidyl-1D-myo-inositol 4,5-bisphosphate (1-18:0, 2-16:1) [cell envelope] <=> 1-phosphatidyl-1D-myo-inositol 4,5-bisphosphate (1-18:0, 2-16:1) [cytoplasm]

20. 1-phosphatidyl-1D-myo-inositol 4,5-bisphosphate (1-18:1, 2-16:1) transport, cell envelope-cytoplasm
   1-phosphatidyl-1D-myo-inositol 4,5-bisphosphate (1-18:1, 2-16:1) [cell envelope] <=> 1-phosphatidyl-1D-myo-inositol 4,5-bisphosphate (1-18:1, 2-16:1) [cytoplasm]

21. 1-phosphatidyl-1D-myo-inositol 4,5-bisphosphate (1-16:0, 2-18:1) transport, cell envelope-cytoplasm
   1-phosphatidyl-1D-myo-inositol 4,5-bisphosphate (1-16:0, 2-18:1) [cell envelope] <=> 1-phosphatidyl-1D-myo-inositol 4,5-bisphosphate (1-16:0, 2-18:1) [cytoplasm]

22. 1-phosphatidyl-1D-myo-inositol 4,5-bisphosphate (1-16:1, 2-18:1) transport, cell envelope-cytoplasm
   1-phosphatidyl-1D-myo-inositol 4,5-bisphosphate (1-16:1, 2-18:1) [cell envelope] <=> 1-phosphatidyl-1D-myo-inositol 4,5-bisphosphate (1-16:1, 2-18:1) [cytoplasm]

23. 1-phosphatidyl-1D-myo-inositol 4,5-bisphosphate (1-18:0, 2-18:1) transport, cell envelope-cytoplasm
   1-phosphatidyl-1D-myo-inositol 4,5-bisphosphate (1-18:0, 2-18:1) [cell envelope] <=> 1-phosphatidyl-1D-myo-inositol 4,5-bisphosphate (1-18:0, 2-18:1) [cytoplasm]

24. 1-phosphatidyl-1D-myo-inositol 4,5-bisphosphate (1-18:1, 2-18:1) transport, cell envelope-cytoplasm
   1-phosphatidyl-1D-myo-inositol 4,5-bisphosphate (1-18:1, 2-18:1) [cell envelope] <=> 1-phosphatidyl-1D-myo-inositol 4,5-bisphosphate (1-18:1, 2-18:1) [cytoplasm]

25. 1-phosphatidyl-1D-myo-inositol 4-phosphate (1-16:0, 2-16:1) transport, cell envelope-cytoplasm
   1-phosphatidyl-1D-myo-inositol 4-phosphate (1-16:0, 2-16:1) [cell envelope] <=> 1-phosphatidyl-1D-myo-inositol 4-phosphate (1-16:0, 2-16:1) [cytoplasm]

26. 1-phosphatidyl-1D-myo-inositol 4-phosphate (1-16:1, 2-16:1) transport, cell envelope-cytoplasm
   1-phosphatidyl-1D-myo-inositol 4-phosphate (1-16:1, 2-16:1) [cell envelope] <=> 1-phosphatidyl-1D-myo-inositol 4-phosphate (1-16:1, 2-16:1) [cytoplasm]

27. 1-phosphatidyl-1D-myo-inositol 4-phosphate (1-18:0, 2-16:1) transport, cell envelope-cytoplasm
   1-phosphatidyl-1D-myo-inositol 4-phosphate (1-18:0, 2-16:1) [cell envelope] <=> 1-phosphatidyl-1D-myo-inositol 4-phosphate (1-18:0, 2-16:1) [cytoplasm]

28. 1-phosphatidyl-1D-myo-inositol 4-phosphate (1-18:1, 2-16:1) transport, cell envelope-cytoplasm
   1-phosphatidyl-1D-myo-inositol 4-phosphate (1-18:1, 2-16:1) [cell envelope] <=> 1-phosphatidyl-1D-myo-inositol 4-phosphate (1-18:1, 2-16:1) [cytoplasm]

29. 1-phosphatidyl-1D-myo-inositol 4-phosphate (1-16:0, 2-18:1) transport, cell envelope-cytoplasm
   1-phosphatidyl-1D-myo-inositol 4-phosphate (1-16:0, 2-18:1) [cell envelope] <=> 1-phosphatidyl-1D-myo-inositol 4-phosphate (1-16:0, 2-18:1) [cytoplasm]

30. 1-phosphatidyl-1D-myo-inositol 4-phosphate (1-16:1, 2-18:1) transport, cell envelope-cytoplasm
   1-phosphatidyl-1D-myo-inositol 4-phosphate (1-16:1, 2-18:1) [cell envelope] <=> 1-phosphatidyl-1D-myo-inositol 4-phosphate (1-16:1, 2-18:1) [cytoplasm]

31. 1-phosphatidyl-1D-myo-inositol 4-phosphate (1-18:0, 2-18:1) transport, cell envelope-cytoplasm
   1-phosphatidyl-1D-myo-inositol 4-phosphate (1-18:0, 2-18:1) [cell envelope] <=> 1-phosphatidyl-1D-myo-inositol 4-phosphate (1-18:0, 2-18:1) [cytoplasm]

32. 1-phosphatidyl-1D-myo-inositol 4-phosphate (1-18:1, 2-18:1) transport, cell envelope-cytoplasm
   1-phosphatidyl-1D-myo-inositol 4-phosphate (1-18:1, 2-18:1) [cell envelope] <=> 1-phosphatidyl-1D-myo-inositol 4-phosphate (1-18:1, 2-18:1) [cytoplasm]

Subsystem: Transport [c, ce]